AAA278O22_SEED_model (joshamilton/Hamilton_acI_2017): Valine, leucine and isoleucine biosynthesis
Organism: an organism or community that the file does not name
9 reactions and 6 genes.
The model file names no subsystems; reactions are grouped by the subsystem or pathway that their identifiers have in BiGG, VMH, KEGG or MetaCyc, so a group may be only a fragment of its pathway.

- 3-Methyl-2-oxobutanoate + H2O + Acetyl-CoA => H+ + 2-Isopropylmalate + CoA in the cytosol_0. 3-Carboxy-3-hydroxy-4-methylpentanoate 3-methyl-2-oxobutanoate-lyase (EC 4.1.3.12), encoded by AAA278O22_CDS_1166.
- 2-Isopropylmalate <=> 2-Isopropylmaleate + H2O in the cytosol_0. 2-Isopropylmalate hydro-lyase (EC 4.2.1.33), encoded by AAA278O22_CDS_1485 or AAA278O22_CDS_1484.
- 3-Isopropylmalate <=> 2-Isopropylmaleate + H2O in the cytosol_0. 3-Isopropylmalate hydro-lyase (EC 4.2.1.33), encoded by AAA278O22_CDS_1484 and AAA278O22_CDS_1485.
- 2,3-Dihydroxy-3-methylvalerate => 3MOP + H2O in the cytosol_0. 2 3 Dihydroxy 3 methylpentanoate hydro lyase (EC 4.2.1.9), encoded by AAA278O22_CDS_1554.
- NAD + 3-Isopropylmalate <=> 2-isopropyl-3-oxosuccinate + H+ + NADH in the cytosol_0. 3-Isopropylmalate:NAD+ oxidoreductase (EC 1.1.1.85), encoded by AAA278O22_CDS_1549.
- 2-isopropyl-3-oxosuccinate + H+ => CO2 + 4MOP in the cytosol_0. 2-Oxo-4-methyl-3-carboxypentanoate decarboxylation, encoded by unknown gene.
- NADP + 2,3-Dihydroxy-3-methylvalerate <=> H+ + (R)-3-Hydroxy-3-methyl-2-oxopentanoate + NADPH in the cytosol_0. 2 3 Dihydroxy 3 methylpentanoate NADP oxidoreductase (EC 1.1.1.86), encoded by AAA278O22_CDS_1551.
- 2-Aceto-2-hydroxybutanoate <=> (R)-3-Hydroxy-3-methyl-2-oxopentanoate in the cytosol_0. (S)-2-Aceto-2-hydroxybutanoate:NADP+ oxidoreductase (isomerizing) (EC 5.4.99.3), encoded by AAA278O22_CDS_1551.
- NADP + 2,3-Dihydroxy-isovalerate <=> H+ + 2-Oxo-3-hydroxyisovalerate + NADPH in the cytosol_0. 2 3 Dihydroxy 3 methylbutanoate NADP oxidoreductase (EC 1.1.1.86), encoded by AAA278O22_CDS_1551.

Genes: AAA278O22_CDS_1166, AAA278O22_CDS_1554, AAA278O22_CDS_1549, AAA278O22_CDS_1551, AAA278O22_CDS_1485, AAA278O22_CDS_1484